# Cardiolipin Biosynthesis CL(i-12:0/16:0/18:2(9Z,11Z)/i-19:0) (SMP0315023)

Organism: Mus musculus
Category: Metabolite Pathway / Metabolic

## Summary
Cardiolipin (CL) is an important component of the inner mitochondrial membrane where it constitutes about 20% of the total lipid composition. It is essential for the optimal function of numerous enzymes that are involved in mitochondrial energy metabolism (Wikipedia). Cardiolipin biosynthesis occurs mainly in the mitochondria, but there also exists an alternative synthesis route for CDP-diacylglycerol that takes place in the endoplasmic reticulum. This second route may supplement this pathway. All membrane-localized enzymes are coloured dark green in the image. First, dihydroxyacetone phosphate (or glycerone phosphate) from glycolysis is used by the cytosolic enzyme glycerol-3-phosphate dehydrogenase [NAD(+)] to synthesize sn-glycerol 3-phosphate. Second, the mitochondrial outer membrane enzyme glycerol-3-phosphate acyltransferase esterifies an acyl-group to the sn-1 position of sn-glycerol 3-phosphate to form 1-acyl-sn-glycerol 3-phosphate (lysophosphatidic acid or LPA). Third, the enzyme 1-acyl-sn-glycerol-3-phosphate acyltransferase converts LPA into phosphatidic acid (PA or 1,2-diacyl-sn-glycerol 3-phosphate) by esterifying an acyl-group to the sn-2 position of the glycerol backbone. PA is then transferred to the inner mitochondrial membrane to continue cardiolipin synthesis. Fourth, magnesium-dependent phosphatidate cytidylyltransferase catalyzes the conversion of PA into CDP-diacylglycerol. Fifth, CDP-diacylglycerol--glycerol-3-phosphate 3-phosphatidyltransferase synthesizes phosphatidylglycerophosphate (PGP). Sixth, phosphatidylglycerophosphatase and protein-tyrosine phosphatase dephosphorylates PGP to form phosphatidylglycerol (PG). Last, cardiolipin synthase catalyzes the synthesis of cardiolipin by transferring a phosphatidyl group from a second CDP-diacylglycerol to PG. It requires a divalent metal cation cofactor.

## References
PMID 3027100, PMID 3755721, PMID 3015943, PMID 1721057, PMID 16682971, PMID 16141072